cyanide detoxification I in an organism or community that the file does not name
Subsystem of bsubtilis (hollowjellyfish0405/GEM-Analysis-gapseq-AlphaGEM-Zebrafish), a genome-scale metabolic model of an organism or community that the file does not name. It holds 3 reactions and 1 gene.

- HCN + Cysteine <=> H+ + H2S + L-3-Cyanoalanine in the cytosol. Cysteine hydrogen-sulfide-lyase (adding HCN) (EC 4.4.1.9), encoded by sp_P37887_P37887. KEGG R02846, R03524; MetaNetX MNXR107771.
- L-Cysteine + HCN => H+ + H2S + L-3-Cyanoalanine in the cytosol. L-cysteine hydrogen-sulfide-lyase (adding HCN) (EC 4.4.1.9), encoded by sp_P37887_P37887. KEGG R02846, R03524; MetaNetX MNXR107771.
- HCN + D-Cysteine => H+ + H2S + L-3-Cyanoalanine in the cytosol. Cysteine hydrogen-sulfide-lyase (adding HCN) (EC 4.4.1.9), encoded by sp_P37887_P37887.